One subsystem of Lactobacillus plantarum strain I61 (Tjmoutinho/Lactobacillus), a genome-scale metabolic model of Lactiplantibacillus plantarum: 21 reactions and 29 genes.
The model file names no subsystems; reactions are grouped by the subsystem or pathway that their identifiers have in BiGG, VMH, KEGG or MetaCyc, so a group may be only a fragment of its pathway.

1. ATP:L-aspartate 4-phosphotransferase, EC 2.7.2.4
   ATP + L-Aspartate ⇌ ADP + 4-Phospho-L-aspartate  (cytosol)
   Genes: (1590_._324_._peg_._1483 or 1590_._324_._peg_._2854) or 1590_._324_._peg_._3171

2. L-Aspartate-4-semialdehyde:NADP+ oxidoreductase (phosphorylating), EC 1.2.1.11
   NADPH + H+ + 4-Phospho-L-aspartate → NADP + Phosphate + L-Aspartate4-semialdehyde  (cytosol)
   Genes: 1590_._324_._peg_._1607 or 1590_._324_._peg_._1607

3. L-Homoserine:NAD+ oxidoreductase, EC 1.1.1.3
   NAD + L-Homoserine ⇌ NADH + H+ + L-Aspartate4-semialdehyde  (cytosol)
   Genes: (1590_._324_._peg_._1634 or 1590_._324_._peg_._3000) or (1590_._324_._peg_._1634 or 1590_._324_._peg_._3000)

4. L-Homoserine:NADP+ oxidoreductase, EC 1.1.1.3
   NADP + L-Homoserine ⇌ NADPH + H+ + L-Aspartate4-semialdehyde  (cytosol)
   Genes: (1590_._324_._peg_._1634 or 1590_._324_._peg_._3000) or (1590_._324_._peg_._1634 or 1590_._324_._peg_._3000)

5. ATP:(R)-glycerate 3-phosphotransferase, EC 2.7.1.31
   ATP + Glycerate ⇌ ADP + H+ + 3-Phosphoglycerate  (cytosol)
   Genes: 1590_._324_._peg_._1798

6. 3-Phospho-D-glycerate:NAD+ 2-oxidoreductase, EC 1.1.1.95
   NAD + 3-Phosphoglycerate ⇌ NADH + H+ + 3-Phosphonooxypyruvate  (cytosol)
   Genes: 1590_._324_._peg_._1753 or 1590_._324_._peg_._1894

7. 3-Phosphoserine:2-oxoglutarate aminotransferase, EC 2.6.1.52
   2-Oxoglutarate + phosphoserine ⇌ L-Glutamate + 3-Phosphonooxypyruvate  (cytosol)
   Genes: 1590_._324_._peg_._1752

8. D-Glycerate:NADP+ 2-oxidoreductase, EC 1.1.1.79, 1.1.1.81
   NADP + Glycerate ⇌ NADPH + H+ + Hydroxypyruvate  (cytosol)
   Genes: 1590_._324_._peg_._894 or 1590_._324_._peg_._894

9. D-Glycerate:NAD+ 2-oxidoreductase, EC 1.1.1.26, 1.1.1.29, 1.1.1.81
   NAD + Glycerate ⇌ NADH + H+ + Hydroxypyruvate  (cytosol)
   Genes: 1590_._324_._peg_._894 or 1590_._324_._peg_._894 or 1590_._324_._peg_._894

10. ATP:L-homoserine O-phosphotransferase, EC 2.7.1.39
   ATP + L-Homoserine ⇌ ADP + H+ + O-Phospho-L-homoserine  (cytosol)
   Genes: 1590_._324_._peg_._2999

11. O-phospho-L-homoserine phosphate-lyase (adding water;L-threonine-forming), EC 4.2.3.1, 4.2.99.2
   H2O + O-Phospho-L-homoserine → Phosphate + L-Threonine  (cytosol)
   Genes: 1590_._324_._peg_._1922

12. L-Arginine:glycine amidinotransferase, EC 2.1.4.1
   Glycine + L-Arginine ⇌ Ornithine + Glycocyamine  (cytosol)
   Genes: 1590_._324_._peg_._1582 or 1590_._324_._peg_._636

13. rxn12191, EC 1.1.1.-, 1.1.1.1
   NADP + Choline ⇌ NADPH + H+ + Betaine aldehyde  (cytosol)
   Genes: 1590_._324_._peg_._1178 or 1590_._324_._peg_._1640 or 1590_._324_._peg_._2037 or 1590_._324_._peg_._237 or 1590_._324_._peg_._394

14. choline dehydrogenase, EC 1.1.1.1
   NAD + Choline ⇌ NADH + H+ + Betaine aldehyde  (cytosol)
   Genes: 1590_._324_._peg_._1178 or 1590_._324_._peg_._1640 or 1590_._324_._peg_._2037 or 1590_._324_._peg_._237 or 1590_._324_._peg_._394

15. L-cystathionine cysteine-lyase (deaminating; 2-oxobutanoate-forming), EC 4.4.1.1
   H2O + Cystathionine → NH3 + L-Cysteine + 2-Oxobutyrate  (cytosol)
   Genes: 1590_._324_._peg_._1707

16. L-serine hydro-lyase (adding hydrogen sulfide, L-cysteine-forming), EC 4.2.1.22
   L-Serine + H+ + H2S ⇌ H2O + L-Cysteine  (cytosol)
   Genes: 1590_._324_._peg_._1706

17. D-serine ammonia-lyase, EC 4.3.1.18
   D-Serine → NH3 + Pyruvate  (cytosol)
   Genes: 1590_._324_._peg_._1906

18. L-serine ammonia-lyase, EC 4.2.1.13, 4.3.1.17, 4.3.1.19
   L-Serine → NH3 + Pyruvate  (cytosol)
   Genes: 1590_._324_._peg_._2231 and 1590_._324_._peg_._2232

19. 5,10-Methylenetetrahydrofolate:glycine hydroxymethyltransferase, EC 2.1.2.1
   H2O + Glycine + 5-10-Methylenetetrahydrofolate ⇌ L-Serine + Tetrahydrofolate  (cytosol)
   Genes: 1590_._324_._peg_._2458

20. L-serine hydro-lyase [adding 1-C-(indol-3-yl)glycerol 3-phosphate; L-tryptophan and glyceraldehyde-3-phosphate-forming], EC 4.2.1.20
   L-Serine + Indoleglycerol phosphate → H2O + L-Tryptophan + Glyceraldehyde3-phosphate  (cytosol)
   Genes: 1590_._324_._peg_._230 and 1590_._324_._peg_._231

21. S-aminomethyldihydrolipoylprotein:(6S)-tetrahydrofolate aminomethyltransferase (ammonia-forming), EC 2.1.2.10
   Tetrahydrofolate + S-Aminomethyldihydrolipoylprotein → NH3 + 5-10-Methylenetetrahydrofolate + Dihydrolipolprotein  (cytosol)
   Genes: 1590_._324_._peg_._1956

Subsystem: Glycine, serine and threonine metabolism